Cofactor and Prosthetic Group Biosynthesis in Komagataella phaffii GS115
Subsystem of pcSecPichia (edkerk/pcSecYeastSpecies), a genome-scale metabolic model of Komagataella phaffii GS115. It holds 6 reactions.
The model file names no subsystems; reactions are grouped by the subsystem or pathway that their identifiers have in BiGG, VMH, KEGG or MetaCyc, so a group may be only a fragment of its pathway.

- H2O + 2-Amino-4-hydroxy-6-(erythro-1,2,3-trihydroxypropyl)dihydropteridine triphosphate => Diphosphate + H+ + Dihydroneopterin monophosphate in the cytoplasm. Dihydroneopterin triphosphate pyrophosphatase (EC 3.6.1.67), no gene assigned.
- H+ + NADH + FMN => NAD+ + Reduced FMN in the cytoplasm. FMN reductase (EC 1.5.1.-, 1.5.1.36, 1.5.1.39), no gene assigned.
- H+ + L-Aspartate => CO2 + beta-Alanine in the cytoplasm. aspartate 1-decarboxylase (EC 4.1.1.11, 4.1.1.15), no gene assigned.
- H2O + NAD+ => H+ + Nicotinamide + ADP-ribose in the cytoplasm. NAD nucleosidase (EC 3.2.2.5, 3.2.2.6, 3.5.1.-), no gene assigned.
- H2O + NADP => Phosphate + NAD+ in the cytoplasm. NADP phosphatase (EC 3.1.3.-, 3.1.3.1, 3.1.3.2), no gene assigned.
- Iminoaspartate + Dihydroxyacetone phosphate => 2 H2O + Phosphate + Quinolinate in the cytoplasm. quinolinate synthase (EC 2.5.1.72), no gene assigned.